sucrose degradation III (sucrose invertase) in an organism or community that the file does not name
Subsystem of GCA_014131695.1 (dienerlab/2026_strain_course), a genome-scale metabolic model of an organism or community that the file does not name. It holds 47 reactions and 7 genes.

1. sucrose glucohydrolase, EC 3.2.1.26, 3.2.1.48
   H2O + Sucrose => D-Glucose + D-Fructose  (cytosol)
   Genes: CP036346_1_2180 or CP036346_1_2219 or CP036346_1_2585 or CP036346_1_2895 or CP036346_1_684 or CP036346_1_811

2. ATP:D-glucose 6-phosphotransferase, EC 2.7.1.1, 2.7.1.2
   D-Glucose + ATP => H+ + ADP + D-glucose-6-phosphate  (cytosol)

3. D-glucose-6-phosphate aldose-ketose-isomerase, EC 5.3.1.9
   D-glucose-6-phosphate <=> D-fructose-6-phosphate  (cytosol)
   Genes: CP036346_1_1303

4. beta-D-Glucose 6-phosphate ketol-isomerase, EC 5.3.1.9
   beta-D-Glucose 6-phosphate <=> D-fructose-6-phosphate  (cytosol)
   Genes: CP036346_1_1303

5. alpha-D-Glucose 6-phosphate ketol-isomerase, EC 5.3.1.9
   D-glucose-6-phosphate <=> beta-D-Glucose 6-phosphate  (cytosol)
   Genes: CP036346_1_1303

6. ITP:D-glucose 6-phosphotransferase, EC 2.7.1.1, 2.7.1.2
   D-Glucose + ITP => H+ + D-glucose-6-phosphate + IDP  (cytosol)

7. dATP:D-glucose 6-phosphotransferase, EC 2.7.1.1, 2.7.1.2
   D-Glucose + dATP => H+ + D-glucose-6-phosphate + dADP  (cytosol)

8. ATP:D-fructose 6-phosphotransferase, EC 2.7.1.4
   ATP + D-Fructose => H+ + ADP + D-fructose-6-phosphate  (cytosol)

9. ITP:D-fructose 6-phosphotransferase, EC 2.7.1.1, 2.7.1.2
   ITP + D-Fructose => H+ + IDP + D-fructose-6-phosphate  (cytosol)

10. dATP:D-fructose 6-phosphotransferase, EC 2.7.1.1, 2.7.1.2
   D-Fructose + dATP => H+ + D-fructose-6-phosphate + dADP  (cytosol)

11. ATP:D-fructose 6-phosphotransferase, EC 2.7.1.4
   ATP + D-Fructose => H+ + ADP + 6-O-phosphonato-beta-D-fructofuranose  (cytosol)

12. alpha-D-Glucose 6-phosphate ketol-isomerase, EC 5.3.1.9
   6-O-phosphonato-alpha-D-glucopyranose <=> 6-O-phosphonato-beta-D-fructofuranose  (cytosol)
   Genes: CP036346_1_1303

13. ITP:D-fructose 6-phosphotransferase, EC 2.7.1.1, 2.7.1.2
   ITP + D-Fructose => H+ + IDP + 6-O-phosphonato-beta-D-fructofuranose  (cytosol)

14. dATP:D-fructose 6-phosphotransferase, EC 2.7.1.1, 2.7.1.2
   D-Fructose + dATP => H+ + dADP + 6-O-phosphonato-beta-D-fructofuranose  (cytosol)

15. ATP:D-mannose 6-phosphotransferase, EC 2.7.1.1, 2.7.1.2
   ATP + D-Mannose => H+ + ADP + D-mannose-6-phosphate  (cytosol)

16. ITP:D-mannose 6-phosphotransferase, EC 2.7.1.1, 2.7.1.2
   ITP + D-Mannose => H+ + IDP + D-mannose-6-phosphate  (cytosol)

17. dATP:D-mannose 6-phosphotransferase, EC 2.7.1.1, 2.7.1.2
   dATP + D-Mannose => H+ + D-mannose-6-phosphate + dADP  (cytosol)

18. ATP:beta-D-glucose 6-phosphotransferase, EC 2.7.1.1, 2.7.1.2
   beta-D-Glucose + ATP => H+ + ADP + beta-D-Glucose 6-phosphate  (cytosol)

19. ATP:D-glucosamine 6-phosphotransferase, EC 2.7.1.1, 2.7.1.2
   ATP + GLUM => H+ + ADP + D-Glucosamine phosphate  (cytosol)

20. ITP:D-glucosamine 6-phosphotransferase, EC 2.7.1.1, 2.7.1.2
   ITP + GLUM => H+ + IDP + D-Glucosamine phosphate  (cytosol)

21. dATP:D-glucosamine 6-phosphotransferase, EC 2.7.1.1, 2.7.1.2
   dATP + GLUM => H+ + D-Glucosamine phosphate + dADP  (cytosol)

22. Raffinose fructohydrolase, EC 3.2.1.26, 3.2.1.48
   H2O + Melitose => D-Fructose + Melibiose  (cytosol)
   Genes: CP036346_1_2180 or CP036346_1_811

23. ATP:D-hexose 6-phosphotransferase, EC 2.7.1.1, 2.7.1.2
   ATP + D-Hexose => ADP + D-Hexose 6-phosphate  (cytosol)

24. ITP:D-hexose 6-phosphotransferase, EC 2.7.1.1, 2.7.1.2
   ITP + D-Hexose => IDP + D-Hexose 6-phosphate  (cytosol)

25. dATP:D-hexose 6-phosphotransferase, EC 2.7.1.1, 2.7.1.2
   dATP + D-Hexose => dADP + D-Hexose 6-phosphate  (cytosol)

26. ATP:D-hexose 6-phosphotransferase, EC 2.7.1.1, 2.7.1.2
   ATP + Sorbitol => H+ + ADP + Sorbitol 6-phosphate  (cytosol)

27. ITP:D-hexose 6-phosphotransferase, EC 2.7.1.1, 2.7.1.2
   ITP + Sorbitol => H+ + IDP + Sorbitol 6-phosphate  (cytosol)

28. dATP:D-hexose 6-phosphotransferase, EC 2.7.1.1, 2.7.1.2
   dATP + Sorbitol => H+ + dADP + Sorbitol 6-phosphate  (cytosol)

29. Stachyose fructohydrolase, EC 3.2.1.26, 3.2.1.48
   H2O + Stachyose => D-Fructose + Manninotriose  (cytosol)
   Genes: CP036346_1_2180 or CP036346_1_811

30. Sucrose 6-phosphate fructohydrolase, EC 3.2.1.26, 3.2.1.48
   H2O + 6-Phosphosucrose => D-glucose-6-phosphate + D-Fructose  (cytosol)
   Genes: CP036346_1_2180 or CP036346_1_811

31. ITP:D-glucose 6-phosphotransferase, EC 2.7.1.1, 2.7.1.2
   beta-D-Glucose + ITP => H+ + IDP + beta-D-Glucose 6-phosphate  (cytosol)

32. sucrose alpha-glucohydrolase, EC 3.2.1.26, 3.2.1.48
   H2O + Sucrose => ALPHA-D-GLUCOSE + FRUCTOSE  (cytosol)
   Genes: CP036346_1_2180 or CP036346_1_811

33. ITP:D-glucose 6-phosphotransferase, EC 2.7.1.1, 2.7.1.2
   ITP + ALPHA-D-GLUCOSE => H+ + IDP + 6-O-phosphonato-alpha-D-glucopyranose  (cytosol)

34. dATP:D-glucose 6-phosphotransferase, EC 2.7.1.1, 2.7.1.2
   dATP + ALPHA-D-GLUCOSE => H+ + dADP + 6-O-phosphonato-alpha-D-glucopyranose  (cytosol)

35. ATP:alpha-D-glucose 6-phosphotransferase, EC 2.7.1.1, 2.7.1.2
   ATP + ALPHA-D-GLUCOSE => H+ + ADP + 6-O-phosphonato-alpha-D-glucopyranose  (cytosol)

36. ATP:D-fructose 6-phosphotransferase, EC 2.7.1.4
   ATP + FRUCTOSE => H+ + ADP + 6-O-phosphonato-beta-D-fructofuranose  (cytosol)

37. dATP:D-glucose 6-phosphotransferase, EC 2.7.1.1, 2.7.1.2
   beta-D-Glucose + dATP => H+ + dADP + beta-D-Glucose 6-phosphate  (cytosol)

38. ATP:D-mannose 6-phosphotransferase, EC 2.7.1.1, 2.7.1.2
   ATP + ALPHA-D-MANNOSE => H+ + ADP + D-mannose-6-phosphate  (cytosol)

39. ATP:D-mannose 6-phosphotransferase, EC 2.7.1.1, 2.7.1.2
   ATP + beta-D-Mannose => H+ + ADP + D-mannose-6-phosphate  (cytosol)

40. ITP:D-mannose 6-phosphotransferase, EC 2.7.1.1, 2.7.1.2
   ITP + ALPHA-D-MANNOSE => H+ + IDP + D-mannose-6-phosphate  (cytosol)

41. ITP:D-mannose 6-phosphotransferase, EC 2.7.1.1, 2.7.1.2
   ITP + beta-D-Mannose => H+ + IDP + D-mannose-6-phosphate  (cytosol)

42. dATP:D-mannose 6-phosphotransferase, EC 2.7.1.1, 2.7.1.2
   dATP + ALPHA-D-MANNOSE => H+ + D-mannose-6-phosphate + dADP  (cytosol)

43. dATP:D-mannose 6-phosphotransferase, EC 2.7.1.1, 2.7.1.2
   dATP + beta-D-Mannose => H+ + D-mannose-6-phosphate + dADP  (cytosol)

44. ATP:D-glucosamine 6-phosphotransferase, EC 2.7.1.1, 2.7.1.2
   ATP + beta-D-Glucosamine => H+ + ADP + D-Glucosamine phosphate  (cytosol)

45. ITP:D-glucosamine 6-phosphotransferase, EC 2.7.1.1, 2.7.1.2
   ITP + beta-D-Glucosamine => H+ + IDP + D-Glucosamine phosphate  (cytosol)

46. dATP:D-glucosamine 6-phosphotransferase, EC 2.7.1.1, 2.7.1.2
   dATP + beta-D-Glucosamine => H+ + D-Glucosamine phosphate + dADP  (cytosol)

47. R06102, EC 3.2.1.26, 3.2.1.48
   H2O + 6-Phosphosucrose => 6-O-phosphonato-alpha-D-glucopyranose + FRUCTOSE  (cytosol)
   Genes: CP036346_1_2180 or CP036346_1_811

Genes: CP036346_1_1303, CP036346_1_2180, CP036346_1_2219, CP036346_1_2585, CP036346_1_2895, CP036346_1_684, CP036346_1_811